AGORA2 Escherichia coli 99 0848: Aminosugar metabolism
Organism: Escherichia coli 99 0848
18 reactions and 30 genes.

1. N-Acetylneuraminate lyase, EC 4.1.3.3
   N-acetylneuraminate → N-acetyl-D-mannosamine + Pyruvate  (cytosol)
   Genes: (EC990848_RS05585 or WP_000224714.1) or (WP_000224714.1 or EC990848_RS05585)
   Rhea 23299; KEGG R01811; MetaNetX MNXR95296

2. N-Acetyl-D-Mannosamine Kinase, EC 2.7.1.60
   N-acetyl-D-mannosamine + ATP → N-acetyl-D-mannosamine 6-phosphate(2-) + ADP + proton  (cytosol)
   Genes: EC990848_RS05600 or WP_000209030.1
   Rhea 25256; KEGG R02705; MetaNetX MNXR95805

3. N-acetylmannosamine 6-phosphate epimerase, EC 5.1.3.9
   N-acetyl-D-mannosamine 6-phosphate(2-) ⇌ N-acetyl-D-glucosamine 6-phosphate(2-)  (cytosol)
   Genes: WP_001301938.1 or EC990848_RS05595
   MetaNetX MNXR81674

4. Phosphoacetylglucosamine Mutase, EC 5.4.2.3
   N-acetyl-D-glucosamine 6-phosphate(2-) ⇌ N-Acetyl-D-glucosamine 1-phosphate  (cytosol)
   Genes: WP_000816471.1 or EC990848_RS00205
   MetaNetX MNXR95250

5. UDP-N-Acetylglucosamine Diphosphorylase, EC 2.7.7.23
   N-Acetyl-D-glucosamine 1-phosphate + proton + UTP → Diphosphate + UDP-N-acetyl-alpha-D-glucosamine(2-)  (cytosol)
   Genes: 1005431.3.4627_5_4.peg
   MetaNetX MNXR105033

6. UDP-N-acetylglucosamine 2-epimerase, EC 5.1.3.14
   UDP-N-acetyl-alpha-D-glucosamine(2-) ⇌ UDP-N-acetyl-D-mannosamine  (cytosol)
   Genes: WP_000866672.1 or EC990848_RS02645
   MetaNetX MNXR55976

7. UDP-N-acetyl-D-mannosamine oxidoreductase, EC 1.1.1.336
   Water + 2 Nicotinamide adenine dinucleotide + UDP-N-acetyl-D-mannosamine → 3 proton + 2 Nicotinamide adenine dinucleotide - reduced + UDP-N-acetyl-D-mannosaminouronate  (cytosol)
   Genes: WP_000006621.1 or EC990848_RS02640
   MetaNetX MNXR55975

8. UDP-N-acetyl-D-glucosamine 2-epimerase (Hydrolysis), EC 3.2.1.183, 5.1.3.14, 5.1.3.7
   Water + UDP-N-acetyl-alpha-D-glucosamine(2-) ⇌ N-acetyl-D-mannosamine + proton + UDP  (cytosol)
   Genes: EC990848_RS02645 or WP_000866672.1
   KEGG R00414; MetaNetX MNXR105025

9. N-Acetyl-D-mannosamine 6-phosphate hydrolase
   N-acetyl-D-mannosamine + hydrogenphosphate ⇌ N-acetyl-D-mannosamine 6-phosphate(2-) + Water  (cytosol)
   Genes: WP_001302045.1

10. UDP-N-Acetylglucosamine 4-Epimerase, EC 5.1.3.7
   UDP-N-acetyl-alpha-D-glucosamine(2-) ⇌ UDP-N-acetyl-D-galactosamine(2-)  (cytosol)
   Genes: EC990848_RS19015 or (EC990848_RS19015 or EC990848_RS23635 or WP_001265448.1)
   MetaNetX MNXR55978

11. UDP-N-acetylglucosamine acyltransferase, EC 2.3.1.129
   (R)-3-Hydroxytetradecanoyl-[acyl-carrier protein] + UDP-N-acetyl-alpha-D-glucosamine(2-) ⇌ acyl carrier protein + UDP-3-O-(3-hydroxytetradecanoyl)-N-acetylglucosamine  (cytosol)
   Genes: EC990848_RS21975 or WP_000565963.1
   MetaNetX MNXR38095

12. UDP-N-acetylglucosamine 1-carboxyvinyltransferase (EC 2.5.1.7)
   Phosphoenolpyruvate + UDP-N-acetyl-alpha-D-glucosamine(2-) ⇌ hydrogenphosphate + UDP-N-acetyl-3-O-(1-carboxyvinyl)-D-glucosamine  (cytosol)
   Genes: WP_000357265.1 or EC990848_RS05735
   MetaNetX MNXR55980

13. N-Acetylglucosamine-6-Phosphate Deacetylase, EC 3.5.1.25
   N-acetyl-D-glucosamine 6-phosphate(2-) + Water → Acetate + D-Glucosamine 6-phosphate  (cytosol)
   Genes: WP_001301829.1 or WP_000271153.1 or EC990848_RS19415
   Rhea 22939; KEGG R02059; MetaNetX MNXR95528

14. Glucosamine-6-Phosphate Deaminase, EC 3.5.99.6
   D-Glucosamine 6-phosphate + Water → D-Fructose 6-phosphate + Ammonium  (cytosol)
   Genes: EC990848_RS19410 or WP_001237072.1
   Rhea 12175; KEGG R00765; MetaNetX MNXR99905

15. Glutamine-Fructose-6-Phosphate Transaminase, EC 2.6.1.16
   D-Fructose 6-phosphate + L-glutamine → D-Glucosamine 6-phosphate + L-glutamate  (cytosol)
   Genes: 1005431.3.4626.peg
   MetaNetX MNXR100107

16. Hexosaminidase, EC 3.2.1.52
   N,N-diacetylchitobiose + Water ⇌ 2 N-acetyl-D-glucosamine  (cytosol)
   Genes: WP_000529292.1
   MetaNetX MNXR5635

17. UDPglucosamine 4-epimerase
   UDP-glucosamine ⇌ UDP-galactosamine  (cytosol)
   Genes: EC990848_RS23635 or EC990848_RS19015 or WP_001265448.1

18. Hexokinase (D-Glucosamine:ATP), EC 2.7.1.1, 2.7.1.8
   ATP + D-Glucosamine → ADP + D-Glucosamine 6-phosphate + proton  (cytosol)
   Genes: WP_001208146.1 or EC990848_RS10630
   Rhea 10951; KEGG R01961; MetaNetX MNXR100613